Pyruvate metabolism in Staphylococcus aureus M0528
Subsystem of AGORA2 Staphylococcus aureus M0528, a genome-scale metabolic model of Staphylococcus aureus M0528, version 2.01. It holds 22 reactions and 26 genes.

1. aldehyde dehydrogenase (aminoacetaldehyde, nad[c]) (AACGLYDH), EC 1.2.1.3
   Aminoacetaldehyde + Water + Nicotinamide adenine dinucleotide <=> Glycine + 2 proton + Nicotinamide adenine dinucleotide - reduced  (cytosol)
   Genes: U1M_RS07040 or U1M_RS07960

2. acetoin dehydrogenase (ACTD), EC 1.1.1.5
   (R)-Acetoin + Nicotinamide adenine dinucleotide => Diacetyl + proton + Nicotinamide adenine dinucleotide - reduced  (cytosol)
   Genes: U1M_RS04515

3. 2-Oxogluterate synthase (AKGS), EC 1.2.4.2, 1.8.1.4, 2.3.1.61
   Carbon dioxide + Nicotinamide adenine dinucleotide - reduced + Succinyl-CoA => 2-Oxoglutarate + Coenzyme A + Nicotinamide adenine dinucleotide  (cytosol)
   Genes: U1M_RS16620 or U1M_RS16615

4. alcohol dehydrogenase (glycerol) (ALCD19), EC 1.1.1.1
   D-Glyceraldehyde + proton + Nicotinamide adenine dinucleotide - reduced <=> Glycerol + Nicotinamide adenine dinucleotide  (cytosol)
   Genes: U1M_RS04625 or U1M_RS12810

5. Dihydroxyacetone phosphotransferase (DHAPT), EC 2.7.1.121
   glycerone + Phosphoenolpyruvate => Dihydroxyacetone phosphate + Pyruvate  (cytosol)
   Genes: U1M_RS13035 or U1M_RS13035 or U1M_RS13030 or U1M_RS13025

6. D-Lactate Dehydrogenase (LDH_D), EC 1.1.1.28
   D-lactate + Nicotinamide adenine dinucleotide <=> proton + Nicotinamide adenine dinucleotide - reduced + Pyruvate  (cytosol)
   Genes: U1M_RS09920 or U1M_RS10100

7. pyruvate formate lyase (PFL), EC 2.3.1.54
   Coenzyme A + Pyruvate => Acetyl-CoA + Formate  (cytosol)
   Genes: U1M_RS05005 or U1M_RS05010

8. acetaldehyde dehydrogenase (acetylating) (ACALD), EC 1.2.1.10
   Acetaldehyde + Coenzyme A + Nicotinamide adenine dinucleotide <=> Acetyl-CoA + proton + Nicotinamide adenine dinucleotide - reduced  (cytosol)
   Genes: U1M_RS04625

9. Acetyl-CoA:carbon-dioxide ligase (ADP-forming) (ACCOACL), EC 6.4.1.2
   Acetyl-CoA + Carboxybiotin-carboxyl-carrier protein => Holocarboxylase (biotin covalent bound to Lys residue of apoC) + Malonyl-CoA  (cytosol)
   Genes: U1M_RS05775 and U1M_RS05780

10. phosphotransacetylase (PTAr), EC 2.3.1.8
   Acetyl-CoA + hydrogenphosphate <=> Acetyl phosphate + Coenzyme A  (cytosol)
   Genes: U1M_RS12725

11. acetate kinase (ACKr), EC 2.7.2.1
   Acetate + ATP <=> Acetyl phosphate + ADP  (cytosol)
   Genes: U1M_RS05830

12. acylphosphatase (2) (ACYP_2), EC 3.6.1.7
   Acetyl phosphate + Water => Acetate + proton + hydrogenphosphate  (cytosol)
   Genes: U1M_RS16575

13. pyruvate oxidase (POX), EC 1.2.2.2
   Water + Pyruvate + Ubiquinone-8 => Acetate + Carbon dioxide + Ubiquinol-8  (cytosol)
   Genes: U1M_RS10000 or U1M_RS10000

14. pyruvate decarboxylase (PYRDC), EC 4.1.1.1
   proton + Pyruvate => Acetaldehyde + Carbon dioxide  (cytosol)
   Genes: U1M_RS04820

15. Hydroxyacylglutathione Hydrolase (GLYOX), EC 3.1.2.6
   Water + (R)-S-lactoylglutathionate(1-) => Reduced glutathione + proton + D-lactate  (cytosol)
   Genes: U1M_RS17565

16. D-Lactate dehydrogenase irreversible (D_LACD), EC 1.1.2.4, 1.1.2.5
   2 Ferricytochrome c + D-lactate => 2 Ferrocytochrome C + 2 proton + Pyruvate  (cytosol)
   Genes: U1M_RS09920 or U1M_RS10100

17. D-lactate dehydrogenase (LDH_D2), EC 1.1.2.4
   D-lactate + Ubiquinone-8 => Pyruvate + Ubiquinol-8  (cytosol)
   Genes: U1M_RS09920 or U1M_RS10100

18. Lactaldehyde Dehydrogenase (LCADi), EC 1.2.1.22
   Water + (S)-lactaldehyde + Nicotinamide adenine dinucleotide => 2 proton + L-lactate + Nicotinamide adenine dinucleotide - reduced  (cytosol)
   Genes: U1M_RS04720

19. L-Lactate dehydrogenase, irreversible (L_LACD)
   2 Ferricytochrome c + L-lactate => 2 Ferrocytochrome C + 2 proton + Pyruvate  (cytosol)
   Genes: U1M_RS05080 or U1M_RS10315

20. L-Lactate dehydrogenase (ubiquinone) (L_LACD2), EC 1.1.2.3
   L-lactate + Ubiquinone-8 => Pyruvate + Ubiquinol-8  (cytosol)
   Genes: U1M_RS10315 or U1M_RS05080

21. L-Lactate dehydrogenase (menaquinone) (L_LACD3), EC 1.1.2.3
   L-lactate + Menaquinone 8 => Menaquinol 8 + Pyruvate  (cytosol)
   Genes: U1M_RS10315 or U1M_RS05080

22. Malic Enzyme (NADP) (ME2), EC 1.1.1.40
   L-malate + Nicotinamide adenine dinucleotide phosphate => Carbon dioxide + Nicotinamide adenine dinucleotide phosphate - reduced + Pyruvate  (cytosol)
   Genes: U1M_RS05785

Genes: U1M_RS07040, U1M_RS07960, U1M_RS04625, U1M_RS05775, U1M_RS05780, U1M_RS05830, U1M_RS04515, U1M_RS16575, U1M_RS16620, U1M_RS16615, U1M_RS12810, U1M_RS13035, U1M_RS13030, U1M_RS13025, U1M_RS09920, U1M_RS10100, U1M_RS17565, U1M_RS04720, U1M_RS05080, U1M_RS10315, U1M_RS05785, U1M_RS05005, U1M_RS05010, U1M_RS10000, U1M_RS12725, U1M_RS04820